Path2Models BMID000000142732: Lysine biosynthesis
Organism: butyrate-producing bacterium SM4/1
7 reactions and 6 genes.
The model assigns no subsystems; reactions are grouped by the KEGG pathway of their KEGG reaction, so a group may be only a fragment of its pathway. Arrows are two-way because the pipeline did not curate directions.

- ATP + L-aspartate(1-) <=> 4-phosphonato-L-aspartic acid(2-) + ADP in the intracellular. ATP:L-aspartate 4-phosphotransferase (EC 2.7.2.4), encoded by CL3_10270.
- pyruvate + L-aspartate 4-semialdehyde <=> H(+) + H2O + (4S)-4-hydroxy-2,3,4,5-tetrahydro-(2S)-dipicolinate in the intracellular. L-aspartate-4-semialdehyde hydro-lyase [adding pyruvate and cyclizing; (2S,4S)-4-hydroxy-2,3,4,5-tetrahydrodipicolinate-forming] (EC 4.3.3.-, 4.3.3.7), encoded by CL3_29650.
- H(+) + NADH(2-) + (S)-2,3-dihydrodipicolinate <=> (S)-2,3,4,5-tetrahydrodipicolinate(2-) + NAD(+) in the intracellular. 2,3,4,5-Tetrahydrodipicolinate:NAD+ oxidoreductase (EC 1.3.1.26), encoded by CL3_04090.
- H(+) + NADPH + (S)-2,3-dihydrodipicolinate <=> (S)-2,3,4,5-tetrahydrodipicolinate(2-) + NADP(+) in the intracellular. 2,3,4,5-Tetrahydrodipicolinate:NADP+ oxidoreductase (EC 1.3.1.26), encoded by CL3_04090.
- succinate(2-) + (2S,6S)-2,6-diaminopimelic acid dizwitterion <=> N-(3-carboxylatopropionyl)-LL-2,6-diaminopimelate(2-) + H2O in the intracellular. N-Succinyl-LL-2,6-diaminoheptanedioate amidohydrolase (EC 3.5.1.18), encoded by CL3_05540.
- (2S,6S)-2,6-diaminopimelic acid dizwitterion <=> meso-2,6-diaminopimelic acid dizwitterion in the intracellular. LL-2,6-Diaminoheptanedioate 2-epimerase (EC 5.1.1.7), encoded by CL3_28070.
- H(+) + meso-2,6-diaminopimelic acid dizwitterion <=> CO(2) + L-lysinium(1+) in the intracellular. meso-2,6-diaminoheptanedioate carboxy-lyase (L-lysine-forming) (EC 4.1.1.20), encoded by CL3_20510.